One subsystem of AGORA2 Streptococcus agalactiae GB00219, a genome-scale metabolic model of Streptococcus agalactiae GB00219, version 2.01: 15 reactions and 20 genes.

1. D-Arabinonate hydro-lyase
   D-Arabinonate <-> 2-Dehydro-3-deoxy-D-xylonate + H2O  (cytosol)
   Genes: WP_001270884.1

2. L-arabinitol:NADP oxidoreductase, EC 1.1.1.21
   L-arabinitol + NADP+ <-> L-arabinose + H+ + NADPH  (cytosol)
   Genes: SAG0317_RS17120

3. L-arabinose isomerase, EC 5.3.1.4
   L-arabinose <-> L-Ribulose  (cytosol)
   Genes: WP_001294263.1 or SAG0317_RS14205 or SAG0317_RS14375

4. ATP:D-galacturonate 1-phosphotransferase
   ATP + D-Galacturonate <-> ADP + D-Galacturonate 1-phosphate  (cytosol)
   Genes: udk [WP_001227823.1]

5. glucuronate isomerase (D-glucuronate), EC 5.3.1.12
   D-glucuronate <-> D-Fructuronate  (cytosol)
   Genes: SAG0317_RS14775 or WP_000885296.1

6. Mannonate oxidoreductase, EC 1.1.1.57
   D-Mannonate + NAD+ <-> D-Fructuronate + H+ + NADH  (cytosol)
   Genes: SAG0317_RS14785

7. glucuronate isomerase (D-galacturonate), EC 5.3.1.12
   D-Galacturonate <-> D-Tagaturonate  (cytosol)
   Genes: WP_000885296.1 or SAG0317_RS14775

8. D-mannonate hydrolyase, EC 4.2.1.8
   D-Mannonate -> 2-Dehydro-3-deoxy-D-gluconate + H2O  (cytosol)
   Genes: WP_000426045.1 or SAG0317_RS14780

9. 2-dehydro-3-deoxygluconokinase, EC 2.7.1.178, 2.7.1.45
   2-Dehydro-3-deoxy-D-gluconate + ATP -> 2-Dehydro-3-deoxy-D-gluconate 6-phosphate + ADP + H+  (cytosol)
   Genes: SAG0317_RS14755 or SAG0317_RS15435

10. L-ribulose-5-phosphate 3-epimerase, EC 5.1.3.22, 5.-.-.-
   L-Ribulose 5-phosphate <-> L-Xylulose 5-phosphate  (cytosol)
   Genes: 1154908.3.163_38.peg

11. L-ribulose-phosphate 4-epimerase, EC 5.1.3.4
   L-Ribulose 5-phosphate <-> D-xylulose 5-phosphate(2-)  (cytosol)
   Genes: SAG0317_RS11415 or WP_001129979.1

12. Rhamnulose-1-phosphate aldolase (xylulose-1-phosphate), EC 4.1.2.19
   L-Xylulose 1-phosphate -> Dihydroxyacetone phosphate + glycolaldehyde  (cytosol)
   Genes: SAG0317_RS11470

13. UDP galactose:undecaprenyl-phosphate galactose phosphotransferase
   Undecaprenyl phosphate + UDP-D-galactose(2-) <-> alpha-D-Galactosyl-diphosphoundecaprenol + UMP  (cytosol)
   Genes: SAG0317_RS20940

14. UDP-glucose 4,6-hydro-lyase (UDP-4-dehydro-6-deoxy-D-glucose-forming)
   UDPglucose <-> H2O + UDP-4-dehydro-6-deoxy-D-glucose  (cytosol)
   Genes: WP_000426045.1 or SAG0317_RS14780

15. xylose isomerase, EC 5.3.1.5
   aldehydo-D-xylose <-> D-xylulose  (cytosol)
   Genes: SAG0317_RS12880 or QOR44_RS02235 [WP_000148892.1]

Genes: WP_001270884.1, SAG0317_RS17120, WP_001294263.1, SAG0317_RS14205, SAG0317_RS14375, SAG0317_RS14755, SAG0317_RS15435, udk, SAG0317_RS14775, WP_000885296.1, SAG0317_RS14785, WP_000426045.1, SAG0317_RS14780, 1154908.3.163_38.peg, SAG0317_RS11415, WP_001129979.1, SAG0317_RS11470, SAG0317_RS20940, SAG0317_RS12880, QOR44_RS02235

Subsystem: Pentose and glucuronate interconversions